One subsystem of NT5038 (franciscozorrilla/melanie_screen_GEMs), a genome-scale metabolic model of an organism or community that the file does not name: 9 reactions and 1 gene.
The model file names no subsystems; reactions are grouped by the subsystem or pathway that their identifiers have in BiGG, VMH, KEGG or MetaCyc, so a group may be only a fragment of its pathway.

reaction | equation | compartment | EC | gene rule | PMID
Benzoylsuccinyl-CoA thiolase | CoA + 4 H+ + O-Succinylbenzoyl-CoA <-> Succinyl-CoA + Benzoyl-CoA | cytosol | - | - | -
Succinyl:benzoate CoA transferase | 4 H+ + Succinyl-CoA + Benzoate <-> Succinate + Benzoyl-CoA | cytosol | - | - | -
Benzyl alcohol dehydrogenase | NAD+ + Benzyl alcohol <-> H+ + NADH + Benzaldehyde | cytosol | 1.1.1.90 | - | -
Benzaldehyde dehydrogenase | H2O + NAD+ + Benzaldehyde -> 2 H+ + NADH + Benzoate | cytosol | 1.2.1.29 | NZ_LR793266_1_680 | -
Benzoate CoA ligase | ATP + CoA + 4 H+ + Benzoate -> AMP + Diphosphate + Benzoyl-CoA | cytosol | 6.2.1.25 | - | -
P-cresol methylhydroxylase / 4-hydroxybenzyl alcohol dehydrogenase(membrane bound, enzyme) | Menaquinone 8 [cytosol] + 4-Hydroxy-benzyl alcohol [periplasm] -> Menaquinol 8 [cytosol] + 4-Hydroxybenzaldehyde [periplasm] | several | - | - | -
VNDH 2 | H2O + NAD+ + 4-Hydroxybenzaldehyde -> 4-Hydroxybenzoate + 2 H+ + NADH | cytosol | 1.2.1.64 | NZ_LR793266_1_680 | -
4-hydroxybenzoate--coenzyme A ligase | 4-Hydroxybenzoate + ATP + CoA -> AMP + Diphosphate + 4 hydroxybenoyl CoA | cytosol | 6.2.1.27 | - | -
4-hydroxybenzoylCoA reducatse | 6 H+ + 4 hydroxybenoyl CoA + Ferredoxin (reduced form 4:2) -> H2O + Benzoyl-CoA + Ferredoxin (oxidized form 4:2) | cytosol | - | - | -

Subsystem: Aromatic Compound degradation